AGORA2 Salmonella enterica subsp enterica serovar Mississippi str 2010K 1406: Vitamin A metabolism
Organism: Salmonella enterica subsp enterica serovar Mississippi str 2010K 1406
4 reactions and 8 genes.

- NAD+ + All-trans-Retinol ⇌ H+ + NADH + All-trans-Retinal in the cytosol. Retinol Dehydrogenase (All-Trans) (EC 1.1.1.1, 1.1.1.105), encoded by WP_000864929.1 or B389_RS0107545 or WP_000152557.1 or B389_RS0104850 or B389_RS0100070.
- All-trans-Retinol ⇌ 11-cis-retinol in the cytosol. Retinol Isomerase (11-Cis) (EC 5.2.1.7), encoded by WP_001216340.1.
- Palmitoyl-CoA (n-C16:0CoA) + 11-cis-retinol ⇌ 11-Cis-Retinyl-Palmitate + CoA in the cytosol. Long-Chain-Alcohol O-Fatty-Acyltransferase (EC 2.3.1.75, 2.3.1.76, 2.3.1.135), encoded by WP_000086691.1 or B389_RS0105455.
- Acyl coenzyme A + All-trans-Retinol ⇌ Retinyl Ester + CoA + H+ in the cytosol. Acyl-CoA:retinol O-acyltransferase, encoded by WP_000086691.1 or B389_RS0105455.